One subsystem of Faecimonas_gallistercoris_corn_gapFilled_adapted (ParkinsonLab/Chicken_microbiome), a genome-scale metabolic model of an organism or community that the file does not name: 3 reactions and 1 gene.

reaction | equation | compartment | EC | gene rule | PMID
Deoxyguanosine:orthophosphate ribosyltransferase | Phosphate + Deoxyguanosine ⇌ deoxyribose-1-phosphate + Guanine | cytosol | 2.4.2.2, 2.4.2.4 | k141_353_3264_4442 | -
deoxyuridine:orthophosphate 2-deoxy-D-ribosyltransferase | Phosphate + Deoxyuridine ⇌ Uracil + deoxyribose-1-phosphate | cytosol | 2.4.2.2, 2.4.2.4 | k141_353_3264_4442 | -
Deoxyinosine:orthophosphate ribosyltransferase | Phosphate + Deoxyinosine ⇌ deoxyribose-1-phosphate + HYXN | cytosol | 2.4.2.2, 2.4.2.4 | k141_353_3264_4442 | -

Subsystem: guanosine nucleotides degradation III